Pathway: Biosynthesis of amino acids - Azospirillum lipoferum
KEGG pathway ali01230
Organism: Azospirillum lipoferum (Prokaryotes > Bacteria > Alphaproteobacteria > Azospirillum)
Projected from a reference pathway through KEGG orthologs, so not all of it need apply to this organism.
Class: Pathway map

This map presents a modular architecture of the biosynthesis pathways of twenty amino acids, which may be viewed as consisting of the core part and its extensions. The core part is the KEGG module for conversion of three-carbon compounds from glyceraldehyde-3P to pyruvate, together with the pathways around serine and glycine. This KEGG module is the most conserved one in the KEGG MODULE database and is found in almost all the completely sequenced genomes. The extensions are the pathways containing the reaction modules RM001, RM033, RM032, and RM002 for biosynthesis of branched-chain amino acids (left) and basic amino acids (bottom), and the pathways for biosynthesis of histidine and aromatic amino acids (top right). It is interesting to note that the so-called essential amino acids that cannot be synthesized in human and other organisms generally appear in these extensions. Furthermore, the bottom extension of basic amino acids appears to be most divergent containing multiple pathways for lysine biosynthesis and multiple gene sets for arginine biosynthesis.

## Valine/isoleucine biosynthesis, pyruvate => valine / 2-oxobutanoate => isoleucine (module M00019, complete in this genome)
(1) Pyruvate => (S)-2-Acetolactate. (S)-2-Acetolactate + CO2 <=> 2 Pyruvate (R00226, EC 2.2.1.6). Catalysed by acetolactate synthase I/II/III large subunit: ilvI (AZOLI_2237), ilvB (AZOLI_p30534); acetolactate synthase I/III small subunit: ilvH (AZOLI_2236).
(2) (S)-2-Acetolactate <=> 3-Hydroxy-3-methyl-2-oxobutanoic acid (R05071, EC 1.1.1.86). Catalysed by ketol-acid reductoisomerase: ilvC (AZOLI_2232).
(3) 3-Hydroxy-3-methyl-2-oxobutanoic acid => (R)-2,3-Dihydroxy-3-methylbutanoate. (R)-2,3-Dihydroxy-3-methylbutanoate + NADP+ <=> 3-Hydroxy-3-methyl-2-oxobutanoic acid + NADPH + H+ (R04440, EC 1.1.1.86). Catalysed by ketol-acid reductoisomerase: ilvC.
  Alternative to steps 2-3: (S)-2-Acetolactate => (R)-2,3-Dihydroxy-3-methylbutanoate. (R)-2,3-Dihydroxy-3-methylbutanoate + NADP+ <=> (S)-2-Acetolactate + NADPH + H+ (R04439, EC 1.1.1.86). Catalysed by ketol-acid reductoisomerase: ilvC.
(4) (R)-2,3-Dihydroxy-3-methylbutanoate => 3-Methyl-2-oxobutanoic acid. (R)-2,3-Dihydroxy-3-methylbutanoate <=> 3-Methyl-2-oxobutanoic acid + H2O (R04441, EC 4.2.1.9). Catalysed by dihydroxy-acid dehydratase: ilvD1 (AZOLI_p40147).
(5) 3-Methyl-2-oxobutanoic acid <=> L-Valine. L-Valine + 2-Oxoglutarate <=> 3-Methyl-2-oxobutanoic acid + L-Glutamate (R01214, EC 2.6.1.42). Catalysed by branched-chain amino acid aminotransferase: AZOLI_2809, pabC (AZOLI_p30457).
(6) New starting compound: 2-Oxobutanoate => (S)-2-Aceto-2-hydroxybutanoate. Pyruvate + 2-Oxobutanoate <=> (S)-2-Aceto-2-hydroxybutanoate + CO2 (R08648, EC 2.2.1.6). Catalysed by acetolactate synthase I/II/III large subunit: ilvI, ilvB; acetolactate synthase I/III small subunit: ilvH.
(7) (S)-2-Aceto-2-hydroxybutanoate <=> (R)-3-Hydroxy-3-methyl-2-oxopentanoate (R05069, EC 1.1.1.86). Catalysed by ketol-acid reductoisomerase: ilvC.
(8) (R)-3-Hydroxy-3-methyl-2-oxopentanoate => (R)-2,3-Dihydroxy-3-methylpentanoate. (R)-2,3-Dihydroxy-3-methylpentanoate + NADP+ <=> (R)-3-Hydroxy-3-methyl-2-oxopentanoate + NADPH + H+ (R05068, EC 1.1.1.86). Catalysed by ketol-acid reductoisomerase: ilvC.
(9) (R)-2,3-Dihydroxy-3-methylpentanoate => (S)-3-Methyl-2-oxopentanoic acid. (R)-2,3-Dihydroxy-3-methylpentanoate <=> (S)-3-Methyl-2-oxopentanoic acid + H2O (R05070, EC 4.2.1.9). Catalysed by dihydroxy-acid dehydratase: ilvD1.
(10) (S)-3-Methyl-2-oxopentanoic acid <=> L-Isoleucine. L-Isoleucine + 2-Oxoglutarate <=> (S)-3-Methyl-2-oxopentanoic acid + L-Glutamate (R02199, EC 2.6.1.42). Catalysed by branched-chain amino acid aminotransferase: AZOLI_2809, pabC.

## Lysine biosynthesis, succinyl-DAP pathway, aspartate => lysine (module M00016, complete in this genome)
(1) L-Aspartate => 4-Phospho-L-aspartate. ATP + L-Aspartate <=> ADP + 4-Phospho-L-aspartate (R00480, EC 2.7.2.4). Catalysed by aspartate kinase: lysC (AZOLI_2863).
(2) 4-Phospho-L-aspartate => L-Aspartate 4-semialdehyde. L-Aspartate 4-semialdehyde + Orthophosphate + NADP+ <=> 4-Phospho-L-aspartate + NADPH + H+ (R02291, EC 1.2.1.11). Catalysed by aspartate-semialdehyde dehydrogenase: asd2 (AZOLI_1135), asd1 (AZOLI_2484).
(3) L-Aspartate 4-semialdehyde => (2S,4S)-4-Hydroxy-2,3,4,5-tetrahydrodipicolinate. L-Aspartate 4-semialdehyde + Pyruvate <=> (2S,4S)-4-Hydroxy-2,3,4,5-tetrahydrodipicolinate + H2O (R10147, EC 4.3.3.7). Catalysed by 4-hydroxy-tetrahydrodipicolinate synthase: dapA (AZOLI_1103), AZOLI_p20178.
(4) (2S,4S)-4-Hydroxy-2,3,4,5-tetrahydrodipicolinate => 2,3,4,5-Tetrahydrodipicolinate. 2,3,4,5-Tetrahydrodipicolinate + NAD+ + H2O <=> (2S,4S)-4-Hydroxy-2,3,4,5-tetrahydrodipicolinate + NADH + H+ (R04198, EC 1.17.1.8). Catalysed by 4-hydroxy-tetrahydrodipicolinate reductase: dapB (AZOLI_p40643). Alternatively: 2,3,4,5-Tetrahydrodipicolinate + NADP+ + H2O <=> (2S,4S)-4-Hydroxy-2,3,4,5-tetrahydrodipicolinate + NADPH + H+ (R04199, EC 1.17.1.8). Catalysed by 4-hydroxy-tetrahydrodipicolinate reductase: dapB.
(5) 2,3,4,5-Tetrahydrodipicolinate => N-Succinyl-2-L-amino-6-oxoheptanedioate. Succinyl-CoA + 2,3,4,5-Tetrahydrodipicolinate + H2O <=> CoA + N-Succinyl-2-L-amino-6-oxoheptanedioate (R04365, EC 2.3.1.117). Catalysed by 2,3,4,5-tetrahydropyridine-2,6-dicarboxylate N-succinyltransferase: dapD (AZOLI_0362).
(6) N-Succinyl-2-L-amino-6-oxoheptanedioate => N-Succinyl-LL-2,6-diaminoheptanedioate. N-Succinyl-LL-2,6-diaminoheptanedioate + 2-Oxoglutarate <=> N-Succinyl-2-L-amino-6-oxoheptanedioate + L-Glutamate (R04475, EC 2.6.1.17). Catalysed by acetylornithine/N-succinyldiaminopimelate aminotransferase: argD (AZOLI_0275); N-succinyldiaminopimelate aminotransferase: AZOLI_p30361.
(7) N-Succinyl-LL-2,6-diaminoheptanedioate => LL-2,6-Diaminoheptanedioate. N-Succinyl-LL-2,6-diaminoheptanedioate + H2O <=> Succinate + LL-2,6-Diaminoheptanedioate (R02734, EC 3.5.1.18). Catalysed by succinyl-diaminopimelate desuccinylase: dapE (AZOLI_0361), AZOLI_p50269.
(8) LL-2,6-Diaminoheptanedioate <=> meso-2,6-Diaminoheptanedioate (R02735, EC 5.1.1.7). Catalysed by diaminopimelate epimerase: dapF (AZOLI_0694).
(9) meso-2,6-Diaminoheptanedioate => L-Lysine. meso-2,6-Diaminoheptanedioate <=> L-Lysine + CO2 (R00451, EC 4.1.1.20). Catalysed by diaminopimelate decarboxylase: lysA (AZOLI_p40216).

## Methionine biosynthesis, aspartate => homoserine => methionine (module M00017, complete in this genome)
(1) L-Aspartate => 4-Phospho-L-aspartate. Reaction R00480 (lysC), as in step 1 of module M00016.
(2) 4-Phospho-L-aspartate => L-Aspartate 4-semialdehyde. Reaction R02291 (asd2, asd1), as in step 2 of module M00016.
(3) L-Aspartate 4-semialdehyde => L-Homoserine. L-Homoserine + NAD+ <=> L-Aspartate 4-semialdehyde + NADH + H+ (R01773, EC 1.1.1.3). Catalysed by homoserine dehydrogenase: hom (AZOLI_1546). Alternatively: L-Homoserine + NADP+ <=> L-Aspartate 4-semialdehyde + NADPH + H+ (R01775, EC 1.1.1.3). Catalysed by homoserine dehydrogenase: hom.
(4) L-Homoserine => O-Succinyl-L-homoserine. Succinyl-CoA + L-Homoserine <=> CoA + O-Succinyl-L-homoserine (R01777, EC 2.3.1.46). Catalysed by homoserine O-acetyltransferase/O-succinyltransferase: metX (AZOLI_p10367), AZOLI_p10655.
(5) O-Succinyl-L-homoserine => L-Cystathionine. O-Succinyl-L-homoserine + L-Cysteine <=> L-Cystathionine + Succinate (R03260, EC 2.5.1.48). Catalysed by cystathionine gamma-synthase: metB (AZOLI_p30137).
(6) From the product of step 3: L-Homoserine => O-Phospho-L-homoserine. ATP + L-Homoserine <=> ADP + O-Phospho-L-homoserine (R01771, EC 2.7.1.39). Catalysed by homoserine kinase type II: thrB (AZOLI_1311).
(7) O-Phospho-L-homoserine => L-Cystathionine. Reaction R13363. No gene is listed for this step.
(8) L-Cystathionine => L-Homocysteine. L-Cystathionine + H2O <=> L-Homocysteine + Ammonia + Pyruvate (R01286, EC 4.4.1.13). Catalysed by cysteine-S-conjugate beta-lyase: metC (AZOLI_1584).
(9) L-Homocysteine => L-Methionine. 5-Methyltetrahydrofolate + L-Homocysteine <=> Tetrahydrofolate + L-Methionine (R00946, EC 2.1.1.13). Catalysed by 5-methyltetrahydrofolate--homocysteine methyltransferase: metH (AZOLI_0758).

## Histidine biosynthesis, PRPP => histidine (module M00026, complete in this genome)
(1) 5-Phospho-alpha-D-ribose 1-diphosphate => 1-(5-Phospho-D-ribosyl)-ATP. 1-(5-Phospho-D-ribosyl)-ATP + Diphosphate <=> ATP + 5-Phospho-alpha-D-ribose 1-diphosphate (R01071, EC 2.4.2.17). Catalysed by ATP phosphoribosyltransferase: hisG (AZOLI_p40529); ATP phosphoribosyltransferase regulatory subunit: AZOLI_p30238.
(2) 1-(5-Phospho-D-ribosyl)-ATP => Phosphoribosyl-AMP. 1-(5-Phospho-D-ribosyl)-ATP + H2O <=> Phosphoribosyl-AMP + Diphosphate (R04035, EC 3.6.1.31). Catalysed by phosphoribosyl-ATP pyrophosphohydrolase: hisE2 (AZOLI_1649), hisE3 (AZOLI_2222), hisE1 (AZOLI_3053).
(3) Phosphoribosyl-AMP => 5-(5-Phospho-D-ribosylaminoformimino)-1-(5-phosphoribosyl)-imidazole-4-carboxamide. Phosphoribosyl-AMP + H2O <=> 5-(5-Phospho-D-ribosylaminoformimino)-1-(5-phosphoribosyl)-imidazole-4-carboxamide (R04037, EC 3.5.4.19). Catalysed by phosphoribosyl-AMP cyclohydrolase: hisI (AZOLI_1585).
(4) 5-(5-Phospho-D-ribosylaminoformimino)-1-(5-phosphoribosyl)-imidazole-4-carboxamide <=> N-(5'-Phospho-D-1'-ribulosylformimino)-5-amino-1-(5''-phospho-D-ribosyl)-4-imidazolecarboxamide (R04640, EC 5.3.1.16). Catalysed by phosphoribosylformimino-5-aminoimidazole carboxamide ribotide isomerase: hisA (AZOLI_3051), AZOLI_p10885.
(5) N-(5'-Phospho-D-1'-ribulosylformimino)-5-amino-1-(5''-phospho-D-ribosyl)-4-imidazolecarboxamide => D-erythro-1-(Imidazol-4-yl)glycerol 3-phosphate. N-(5'-Phospho-D-1'-ribulosylformimino)-5-amino-1-(5''-phospho-D-ribosyl)-4-imidazolecarboxamide + L-Glutamine <=> D-erythro-1-(Imidazol-4-yl)glycerol 3-phosphate + 1-(5'-Phosphoribosyl)-5-amino-4-imidazolecarboxamide + L-Glutamate (R04558, EC 4.3.2.10). Catalysed by imidazole glycerol-phosphate synthase subunit HisF: hisF1 (AZOLI_3052), hisF2 (AZOLI_p60143); imidazole glycerol-phosphate synthase subunit HisH: hisH1 (AZOLI_3049), hisH2 (AZOLI_p60142).
(6) D-erythro-1-(Imidazol-4-yl)glycerol 3-phosphate => 3-(Imidazol-4-yl)-2-oxopropyl phosphate. D-erythro-1-(Imidazol-4-yl)glycerol 3-phosphate <=> 3-(Imidazol-4-yl)-2-oxopropyl phosphate + H2O (R03457, EC 4.2.1.19). Catalysed by imidazoleglycerol-phosphate dehydratase: hisB (AZOLI_3048).
(7) 3-(Imidazol-4-yl)-2-oxopropyl phosphate => L-Histidinol phosphate. L-Histidinol phosphate + 2-Oxoglutarate <=> 3-(Imidazol-4-yl)-2-oxopropyl phosphate + L-Glutamate (R03243, EC 2.6.1.9). Catalysed by histidinol-phosphate aminotransferase: hisC2 (AZOLI_1579), hisC1 (AZOLI_p10369).
(8) L-Histidinol phosphate => L-Histidinol. L-Histidinol phosphate + H2O <=> L-Histidinol + Orthophosphate (R03013, EC 3.1.3.15). Catalysed by histidinol-phosphatase: AZOLI_0288.
(9) L-Histidinol => L-Histidinal. L-Histidinol + NAD+ <=> L-Histidinal + NADH + H+ (R03012, EC 1.1.1.23). Catalysed by histidinol dehydrogenase: hisD (AZOLI_p40530).
(10) L-Histidinal => L-Histidine. L-Histidinal + H2O + NAD+ <=> L-Histidine + NADH + H+ (R01163, EC 1.1.1.23). Catalysed by histidinol dehydrogenase: hisD.

## Shikimate pathway, phosphoenolpyruvate + erythrose-4P => chorismate (module M00022, complete in this genome)
(1) Phosphoenolpyruvate + D-Erythrose 4-phosphate => 2-Dehydro-3-deoxy-D-arabino-heptonate 7-phosphate. Phosphoenolpyruvate + D-Erythrose 4-phosphate + H2O <=> 2-Dehydro-3-deoxy-D-arabino-heptonate 7-phosphate + Orthophosphate (R01826, EC 2.5.1.54). Catalysed by 3-deoxy-7-phosphoheptulonate synthase: aroF (AZOLI_p10482).
(2) 2-Dehydro-3-deoxy-D-arabino-heptonate 7-phosphate => 3-Dehydroquinate. 2-Dehydro-3-deoxy-D-arabino-heptonate 7-phosphate <=> 3-Dehydroquinate + Orthophosphate (R03083, EC 4.2.3.4). Catalysed by 3-dehydroquinate synthase: aroB (AZOLI_2944).
(3) 3-Dehydroquinate => 3-Dehydroshikimate. 3-Dehydroquinate <=> 3-Dehydroshikimate + H2O (R03084, EC 4.2.1.10). Catalysed by 3-dehydroquinate dehydratase II: aroQ (AZOLI_0968).
(4) 3-Dehydroshikimate => Shikimate. Shikimate + NADP+ <=> 3-Dehydroshikimate + NADPH + H+ (R02413, EC 1.1.1.25). Catalysed by shikimate dehydrogenase: aroE (AZOLI_3031).
(5) Shikimate => Shikimate 3-phosphate. ATP + Shikimate <=> ADP + Shikimate 3-phosphate (R02412, EC 2.7.1.71). Catalysed by shikimate kinase: aroK (AZOLI_2943).
(6) Shikimate 3-phosphate => 5-O-(1-Carboxyvinyl)-3-phosphoshikimate. Phosphoenolpyruvate + Shikimate 3-phosphate <=> Orthophosphate + 5-O-(1-Carboxyvinyl)-3-phosphoshikimate (R03460, EC 2.5.1.19). Catalysed by 3-phosphoshikimate 1-carboxyvinyltransferase: aroA (AZOLI_0172).
(7) 5-O-(1-Carboxyvinyl)-3-phosphoshikimate => Chorismate. 5-O-(1-Carboxyvinyl)-3-phosphoshikimate <=> Chorismate + Orthophosphate (R01714, EC 4.2.3.5). Catalysed by chorismate synthase: aroC (AZOLI_2271).

## Tryptophan biosynthesis, chorismate => tryptophan (module M00023, complete in this genome)
(1) Chorismate => Anthranilate. Chorismate + Ammonia <=> Anthranilate + Pyruvate + H2O (R00985, EC 4.1.3.27). Catalysed by anthranilate synthase component I: trpE (AZOLI_1036); anthranilate synthase component II: trpG (AZOLI_1097); anthranilate synthase: trpEG (AZOLI_1217). Alternatively: Chorismate + L-Glutamine <=> Anthranilate + Pyruvate + L-Glutamate (R00986, EC 4.1.3.27). Catalysed by anthranilate synthase component I: trpE; anthranilate synthase component II: trpG; anthranilate synthase: trpEG.
(2) Anthranilate => N-(5-Phospho-D-ribosyl)anthranilate. N-(5-Phospho-D-ribosyl)anthranilate + Diphosphate <=> Anthranilate + 5-Phospho-alpha-D-ribose 1-diphosphate (R01073, EC 2.4.2.18). Catalysed by anthranilate phosphoribosyltransferase: trpD (AZOLI_1096).
(3) N-(5-Phospho-D-ribosyl)anthranilate <=> 1-(2-Carboxyphenylamino)-1-deoxy-D-ribulose 5-phosphate (R03509, EC 5.3.1.24). Catalysed by phosphoribosylanthranilate isomerase: trpF (AZOLI_2717).
(4) 1-(2-Carboxyphenylamino)-1-deoxy-D-ribulose 5-phosphate => Indoleglycerol phosphate. 1-(2-Carboxyphenylamino)-1-deoxy-D-ribulose 5-phosphate <=> Indoleglycerol phosphate + CO2 + H2O (R03508, EC 4.1.1.48). Catalysed by indole-3-glycerol phosphate synthase: trpC (AZOLI_1095).
(5) Indoleglycerol phosphate => L-Tryptophan. L-Serine + Indoleglycerol phosphate <=> L-Tryptophan + D-Glyceraldehyde 3-phosphate + H2O (R02722, EC 4.2.1.20). Catalysed by tryptophan synthase alpha chain: trpA (AZOLI_2929); tryptophan synthase beta chain: trpB (AZOLI_2930).

## Ornithine biosynthesis, glutamate => ornithine (module M00028, complete in this genome)
(1) L-Glutamate => N-Acetyl-L-glutamate. Acetyl-CoA + L-Glutamate <=> CoA + N-Acetyl-L-glutamate (R00259, EC 2.3.1.1). Catalysed by glutamate N-acetyltransferase / amino-acid N-acetyltransferase: argJ (AZOLI_0220).
(2) N-Acetyl-L-glutamate => N-Acetyl-L-glutamate 5-phosphate. ATP + N-Acetyl-L-glutamate <=> ADP + N-Acetyl-L-glutamate 5-phosphate (R02649, EC 2.7.2.8). Catalysed by acetylglutamate kinase: argB (AZOLI_0381).
(3) N-Acetyl-L-glutamate 5-phosphate => N-Acetyl-L-glutamate 5-semialdehyde. N-Acetyl-L-glutamate 5-semialdehyde + Orthophosphate + NADP+ <=> N-Acetyl-L-glutamate 5-phosphate + NADPH + H+ (R03443, EC 1.2.1.38). Catalysed by N-acetyl-gamma-glutamyl-phosphate reductase: argC (AZOLI_p10095).
(4) N-Acetyl-L-glutamate 5-semialdehyde => N-Acetylornithine. N-Acetylornithine + 2-Oxoglutarate <=> N-Acetyl-L-glutamate 5-semialdehyde + L-Glutamate (R02283, EC 2.6.1.11). Catalysed by acetylornithine/N-succinyldiaminopimelate aminotransferase: argD.
(5) N-Acetylornithine => L-Ornithine. N-Acetylornithine + H2O <=> Acetate + L-Ornithine (R00669, EC 3.5.1.16). Catalysed by acetylornithine deacetylase: AZOLI_p10923, AZOLI_p30396. Alternatively: N-Acetylornithine + L-Glutamate <=> L-Ornithine + N-Acetyl-L-glutamate (R02282, EC 2.3.1.35). Catalysed by glutamate N-acetyltransferase / amino-acid N-acetyltransferase: argJ.

## Glycolysis, core module involving three-carbon compounds (module M00002, complete in this genome)
(1) Glycerone phosphate <=> D-Glyceraldehyde 3-phosphate. D-Glyceraldehyde 3-phosphate <=> Glycerone phosphate (R01015, EC 5.3.1.1). Catalysed by triosephosphate isomerase (TIM): tpiA (AZOLI_1222).
(2) D-Glyceraldehyde 3-phosphate <=> 3-Phospho-D-glyceroyl phosphate. D-Glyceraldehyde 3-phosphate + Orthophosphate + NAD+ <=> 3-Phospho-D-glyceroyl phosphate + NADH + H+ (R01061, EC 1.2.1.12). Catalysed by glyceraldehyde 3-phosphate dehydrogenase (phosphorylating): gapB1 (AZOLI_0815), gapB2 (AZOLI_p20464).
(3) 3-Phospho-D-glyceroyl phosphate <=> 3-Phospho-D-glycerate. ATP + 3-Phospho-D-glycerate <=> ADP + 3-Phospho-D-glyceroyl phosphate (R01512, EC 2.7.2.3). Catalysed by phosphoglycerate kinase: pgk (AZOLI_2630).
(4) 3-Phospho-D-glycerate <=> 2-Phospho-D-glycerate. 2-Phospho-D-glycerate <=> 3-Phospho-D-glycerate (R01518, EC 5.4.2.11, 5.4.2.12). Catalysed by 2,3-bisphosphoglycerate-dependent phosphoglycerate mutase: gpmA (AZOLI_p10567); 2,3-bisphosphoglycerate-independent phosphoglycerate mutase: gpmI (AZOLI_2417).
(5) 2-Phospho-D-glycerate <=> Phosphoenolpyruvate. 2-Phospho-D-glycerate <=> Phosphoenolpyruvate + H2O (R00658, EC 4.2.1.11). Catalysed by enolase 1/2/3: eno1 (AZOLI_p10268), eno2 (AZOLI_p20459).
(6) Phosphoenolpyruvate => Pyruvate. ATP + Pyruvate <=> ADP + Phosphoenolpyruvate (R00200, EC 2.7.1.40). Catalysed by pyruvate kinase: pykA1 (AZOLI_p10291), pykA2 (AZOLI_p10527), pykA3 (AZOLI_p40106).

## Pentose phosphate pathway, non-oxidative phase, fructose-6P => ribose-5P (module M00007, complete in this genome)
(1) D-Fructose 6-phosphate + D-Glyceraldehyde 3-phosphate <=> D-Erythrose 4-phosphate + D-Xylulose 5-phosphate (R01067, EC 2.2.1.1). Catalysed by transketolase: cbbT2 (AZOLI_0816), AZOLI_p10230, AZOLI_p10231, cbbT1 (AZOLI_p10717), cbbT3 (AZOLI_p20253).
(2) D-Erythrose 4-phosphate + D-Fructose 6-phosphate <=> Sedoheptulose 7-phosphate + D-Glyceraldehyde 3-phosphate. Sedoheptulose 7-phosphate + D-Glyceraldehyde 3-phosphate <=> D-Erythrose 4-phosphate + D-Fructose 6-phosphate (R08575, EC 2.2.1.2). Catalysed by transaldolase: tal (AZOLI_2611).
(3) Sedoheptulose 7-phosphate + D-Glyceraldehyde 3-phosphate <=> D-Ribose 5-phosphate + D-Xylulose 5-phosphate (R01641, EC 2.2.1.1). Catalysed by transketolase: cbbT2, AZOLI_p10230, AZOLI_p10231, cbbT1, cbbT3.
(4) D-Xylulose 5-phosphate <=> D-Ribulose 5-phosphate. D-Ribulose 5-phosphate <=> D-Xylulose 5-phosphate (R01529, EC 5.1.3.1). Catalysed by ribulose-phosphate 3-epimerase: cbbE2 (AZOLI_1322), cbbE1 (AZOLI_p10722).
(5) D-Ribulose 5-phosphate <=> D-Ribose 5-phosphate. D-Ribose 5-phosphate <=> D-Ribulose 5-phosphate (R01056, EC 5.3.1.6). Catalysed by ribose 5-phosphate isomerase B: rpiB (AZOLI_0861).

## Serine biosynthesis, glycerate-3P => serine (module M00020, complete in this genome)
(1) 3-Phospho-D-glycerate <=> 3-Phosphonooxypyruvate. 3-Phospho-D-glycerate + NAD+ <=> 3-Phosphonooxypyruvate + NADH + H+ (R01513, EC 1.1.1.95). Catalysed by D-3-phosphoglycerate dehydrogenase / 2-oxoglutarate reductase: serA (AZOLI_0924).
(2) 3-Phosphonooxypyruvate <=> O-Phospho-L-serine. O-Phospho-L-serine + 2-Oxoglutarate <=> 3-Phosphonooxypyruvate + L-Glutamate (R04173, EC 2.6.1.52). Catalysed by phosphoserine aminotransferase: serC (AZOLI_p30197).
(3) O-Phospho-L-serine => L-Serine. O-Phospho-L-serine + H2O <=> L-Serine + Orthophosphate (R00582, EC 3.1.3.3). Catalysed by phosphoserine phosphatase: serB (AZOLI_2240).

## Phenylalanine biosynthesis, chorismate => phenylpyruvate => phenylalanine (module M00024, complete in this genome)
(1) Chorismate <=> Prephenate (R01715, EC 5.4.99.5). Catalysed by chorismate mutase / prephenate dehydratase: AZOLI_p10368.
(2) Prephenate => Phenylpyruvate. Prephenate <=> Phenylpyruvate + H2O + CO2 (R01373, EC 4.2.1.51, 4.2.1.91). Catalysed by cyclohexadienyl dehydratase: AZOLI_p10086; prephenate dehydratase: pheA (AZOLI_0294); chorismate mutase / prephenate dehydratase: AZOLI_p10368.
(3) Phenylpyruvate => L-Phenylalanine. L-Phenylalanine + 2-Oxoglutarate <=> Phenylpyruvate + L-Glutamate (R00694, EC 2.6.1.1, 2.6.1.57, 2.6.1.9). Catalysed by aspartate aminotransferase: aatA (AZOLI_2793); histidinol-phosphate aminotransferase: hisC2, hisC1; aromatic-amino-acid transaminase: AZOLI_p30092.

## Tyrosine biosynthesis, chorismate => arogenate => tyrosine (module M00040, complete in this genome)
(1) Chorismate => Prephenate. Reaction R01715 (AZOLI_p10368), as in step 1 of module M00024.
(2) Prephenate => L-Arogenate. Oxaloacetate + L-Arogenate <=> L-Aspartate + Prephenate (R01731, EC 2.6.1.57). Catalysed by aromatic-amino-acid transaminase: AZOLI_p30092.
(3) L-Arogenate => L-Tyrosine. L-Arogenate + NAD+ <=> L-Tyrosine + CO2 + NADH + H+ (R00732, EC 1.3.1.43). Catalysed by cyclohexadieny/prephenate dehydrogenase: tyrC (AZOLI_p40654).

## Citrate cycle, first carbon oxidation, oxaloacetate => 2-oxoglutarate (module M00010, complete in this genome)
(1) Oxaloacetate + Acetyl-CoA => Citrate. Citrate + CoA <=> Acetyl-CoA + H2O + Oxaloacetate (R00351, EC 2.3.3.1). Catalysed by citrate synthase: gltA1 (AZOLI_1088), gltA2 (AZOLI_p50235).
(2) Citrate => Isocitrate. Citrate <=> cis-Aconitate + H2O (R01325, EC 4.2.1.3). Catalysed by aconitate hydratase: acnA (AZOLI_2533); aconitate hydratase 2 / 2-methylisocitrate dehydratase: acnB (AZOLI_p30282). Then: Isocitrate <=> cis-Aconitate + H2O (R01900, EC 4.2.1.3). Catalysed by aconitate hydratase: acnA; aconitate hydratase 2 / 2-methylisocitrate dehydratase: acnB. Alternatively: Citrate <=> Isocitrate (R01324, EC 4.2.1.3). Catalysed by aconitate hydratase: acnA; aconitate hydratase 2 / 2-methylisocitrate dehydratase: acnB.
(3) Isocitrate => 2-Oxoglutarate. Isocitrate + NADP+ <=> Oxalosuccinate + NADPH + H+ (R01899, EC 1.1.1.42). Catalysed by isocitrate dehydrogenase: AZOLI_1681, icd (AZOLI_1690). Then: Oxalosuccinate <=> 2-Oxoglutarate + CO2 (R00268, EC 1.1.1.42). Catalysed by isocitrate dehydrogenase: AZOLI_1681, icd. Alternatively: Isocitrate + NADP+ <=> 2-Oxoglutarate + CO2 + NADPH + H+ (R00267, EC 1.1.1.42). Catalysed by isocitrate dehydrogenase: AZOLI_1681, icd.

## Proline biosynthesis, glutamate => proline (module M00015, complete in this genome)
(1) L-Glutamate => L-Glutamyl 5-phosphate. ATP + L-Glutamate <=> ADP + L-Glutamyl 5-phosphate (R00239, EC 2.7.2.11). Catalysed by glutamate 5-kinase: proB (AZOLI_2412).
(2) L-Glutamyl 5-phosphate => L-Glutamate 5-semialdehyde. L-Glutamate 5-semialdehyde + Orthophosphate + NADP+ <=> L-Glutamyl 5-phosphate + NADPH + H+ (R03313, EC 1.2.1.41). Catalysed by glutamate-5-semialdehyde dehydrogenase: proA (AZOLI_2421).
(3) L-Glutamate 5-semialdehyde => (S)-1-Pyrroline-5-carboxylate. L-Glutamate 5-semialdehyde <=> (S)-1-Pyrroline-5-carboxylate + H2O (R03314). Non-enzymatic.
(4) (S)-1-Pyrroline-5-carboxylate => L-Proline. L-Proline + NADP+ <=> (S)-1-Pyrroline-5-carboxylate + NADPH + H+ (R01251, EC 1.5.1.2). Catalysed by pyrroline-5-carboxylate reductase: proC (AZOLI_1413).

## Arginine biosynthesis, ornithine => arginine (module M00844, complete in this genome)
(1) Carbamoyl phosphate + L-Ornithine => L-Citrulline. Carbamoyl phosphate + L-Ornithine <=> Orthophosphate + L-Citrulline (R01398, EC 2.1.3.3). Catalysed by ornithine carbamoyltransferase: argF (AZOLI_0274).
(2) L-Citrulline + L-Aspartate => N-(L-Arginino)succinate. ATP + L-Citrulline + L-Aspartate <=> AMP + Diphosphate + N-(L-Arginino)succinate (R01954, EC 6.3.4.5). Catalysed by argininosuccinate synthase: argG (AZOLI_2761).
(3) N-(L-Arginino)succinate => L-Arginine + Fumarate. N-(L-Arginino)succinate <=> Fumarate + L-Arginine (R01086, EC 4.3.2.1). Catalysed by argininosuccinate lyase: argH (AZOLI_p40218).

## Cysteine biosynthesis, serine => cysteine (module M00021, complete in this genome)
(1) L-Serine => O-Acetyl-L-serine. L-Serine + Acetyl-CoA <=> O-Acetyl-L-serine + CoA (R00586, EC 2.3.1.30). Catalysed by serine O-acetyltransferase: nifP1 (AZOLI_0542), nifP2 (AZOLI_1974), AZOLI_p10560, cysE (AZOLI_p40607).
(2) O-Acetyl-L-serine + Hydrogen sulfide => L-Cysteine. O-Acetyl-L-serine + Hydrogen sulfide <=> L-Cysteine + Acetate (R00897, EC 2.5.1.47). Catalysed by cysteine synthase: cysK2 (AZOLI_1572), cysK1 (AZOLI_2663), AZOLI_p40592.

## Tyrosine biosynthesis, chorismate => HPP => tyrosine (module M00025, partly present)
(1) Chorismate => Prephenate. Reaction R01715 (AZOLI_p10368), as in step 1 of module M00024.
(2) Prephenate => 3-(4-Hydroxyphenyl)pyruvate. Prephenate + NAD+ <=> 3-(4-Hydroxyphenyl)pyruvate + CO2 + NADH + H+ (R01728, EC 1.3.1.12). Catalysed by cyclohexadieny/prephenate dehydrogenase: tyrC.
(3) 3-(4-Hydroxyphenyl)pyruvate => L-Tyrosine. L-Tyrosine + 2-Oxoglutarate <=> 3-(4-Hydroxyphenyl)pyruvate + L-Glutamate (R00734, EC 2.6.1.1, 2.6.1.57, 2.6.1.9). Catalysed by aspartate aminotransferase: aatA; histidinol-phosphate aminotransferase: hisC2, hisC1; aromatic-amino-acid transaminase: AZOLI_p30092.

## Isoleucine biosynthesis, pyruvate => 2-oxobutanoate (module M00535, partly present)
(1) Pyruvate => (R)-2-Methylmalate. Reaction R07399. No gene is listed for this step.
(2) (R)-2-Methylmalate => 2-Methylmaleate. (R)-2-Methylmalate <=> 2-Methylmaleate + H2O (R03896, EC 4.2.1.35). Catalysed by 3-isopropylmalate/(R)-2-methylmalate dehydratase large subunit: leuC1 (AZOLI_2479), leuC2 (AZOLI_p10237), AZOLI_p20493; 3-isopropylmalate/(R)-2-methylmalate dehydratase small subunit: leuD1 (AZOLI_0698), leuD2 (AZOLI_p10236), AZOLI_p20494.
(3) 2-Methylmaleate => D-erythro-3-Methylmalate. 2-Methylmaleate + H2O <=> D-erythro-3-Methylmalate (R03898, EC 4.2.1.35). Catalysed by 3-isopropylmalate/(R)-2-methylmalate dehydratase large subunit: leuC1, leuC2, AZOLI_p20493; 3-isopropylmalate/(R)-2-methylmalate dehydratase small subunit: leuD1, leuD2, AZOLI_p20494.
(4) D-erythro-3-Methylmalate => 2-Oxobutanoate. 2-Oxobutanoate + CO2 + NADH + H+ <=> D-erythro-3-Methylmalate + NAD+ (R00994, EC 1.1.1.85). Catalysed by 3-isopropylmalate dehydrogenase: leuB (AZOLI_0699).

## Formaldehyde assimilation, ribulose monophosphate pathway (module M00345, partly present)
(1) D-Ribulose 5-phosphate + Formaldehyde <=> D-arabino-Hex-3-ulose 6-phosphate. Reaction R05338. No gene is listed for this step.
(2) D-arabino-Hex-3-ulose 6-phosphate <=> D-Fructose 6-phosphate. Reaction R05339. No gene is listed for this step.
(3) D-Fructose 6-phosphate <=> D-Fructose 1,6-bisphosphate. ATP + D-Fructose 6-phosphate <=> ADP + D-Fructose 1,6-bisphosphate (R00756, EC 2.7.1.11). Catalysed by ATP-dependent phosphofructokinase / diphosphate-dependent phosphofructokinase: AZOLI_1428.
(4) D-Fructose 1,6-bisphosphate <=> D-Glyceraldehyde 3-phosphate. D-Fructose 1,6-bisphosphate <=> Glycerone phosphate + D-Glyceraldehyde 3-phosphate (R01068, EC 4.1.2.13). Catalysed by fructose-bisphosphate aldolase, class II: cbbA (AZOLI_p10716); fructose-bisphosphate aldolase, class I: fbaB (AZOLI_0810).

## Further reactions
  N-Acetyl-L-citrulline => L-Citrulline. N-Acetyl-L-citrulline + H2O <=> Acetate + L-Citrulline (R09107, EC 3.5.1.16). Catalysed by acetylornithine deacetylase: AZOLI_p10923, AZOLI_p30396.
  L-Threonine => 2-Oxobutanoate. L-Threonine <=> 2-Oxobutanoate + Ammonia (R00996, EC 4.3.1.19). Catalysed by threonine dehydratase: tdcB1 (AZOLI_p30120), tdcB3 (AZOLI_p40483).
  L-Methionine => S-Adenosyl-L-methionine. Orthophosphate + Diphosphate + S-Adenosyl-L-methionine <=> ATP + L-Methionine + H2O (R00177, EC 2.5.1.6). Catalysed by S-adenosylmethionine synthetase: metK (AZOLI_3081).
  L-Arginine => L-Ornithine + Urea. L-Arginine + H2O <=> L-Ornithine + Urea (R00551, EC 3.5.3.1). Catalysed by arginase: arcA (AZOLI_p20521).
  O-Phospho-L-homoserine => L-Threonine. O-Phospho-L-homoserine + H2O <=> L-Threonine + Orthophosphate (R01466, EC 4.2.3.1). Catalysed by threonine synthase: thrC (AZOLI_0796).
  L-Arogenate => L-Phenylalanine. L-Arogenate <=> L-Phenylalanine + H2O + CO2 (R00691, EC 4.2.1.51, 4.2.1.91). Catalysed by cyclohexadienyl dehydratase: AZOLI_p10086; prephenate dehydratase: pheA; chorismate mutase / prephenate dehydratase: AZOLI_p10368.
  D-Ribose 5-phosphate => 5-Phospho-alpha-D-ribose 1-diphosphate. ATP + D-Ribose 5-phosphate <=> AMP + 5-Phospho-alpha-D-ribose 1-diphosphate (R01049, EC 2.7.6.1). Catalysed by ribose-phosphate pyrophosphokinase: prsA (AZOLI_2290), AZOLI_p50276.
  3-Methyl-2-oxobutanoic acid => alpha-Isopropylmalate. alpha-Isopropylmalate + CoA <=> Acetyl-CoA + 3-Methyl-2-oxobutanoic acid + H2O (R01213, EC 2.3.3.13). Catalysed by 2-isopropylmalate synthase: leuA (AZOLI_2284), AZOLI_2501.
  alpha-Isopropylmalate => (2R,3S)-3-Isopropylmalate. (2R,3S)-3-Isopropylmalate <=> alpha-Isopropylmalate (R10170, EC 4.2.1.33). Catalysed by 3-isopropylmalate/(R)-2-methylmalate dehydratase large subunit: leuC1, leuC2, AZOLI_p20493; 3-isopropylmalate/(R)-2-methylmalate dehydratase small subunit: leuD1, leuD2, AZOLI_p20494.
  (2R,3S)-3-Isopropylmalate => 4-Methyl-2-oxopentanoate. (2R,3S)-3-Isopropylmalate + NAD+ <=> 4-Methyl-2-oxopentanoate + CO2 + NADH + H+ (R10052, EC 1.1.1.85). Catalysed by 3-isopropylmalate dehydrogenase: leuB.
  L-Aspartate <=> Oxaloacetate. L-Aspartate + 2-Oxoglutarate <=> Oxaloacetate + L-Glutamate (R00355, EC 2.6.1.1). Catalysed by aspartate aminotransferase: aatA.
  L-Aspartate => L-Asparagine. ATP + L-Aspartate + L-Glutamine + H2O <=> AMP + Diphosphate + L-Asparagine + L-Glutamate (R00578, EC 6.3.5.4). Catalysed by asparagine synthase (glutamine-hydrolysing): asnB2 (AZOLI_p10550), asnB1 (AZOLI_p20358), AZOLI_p60244.
  L-Glutamate => L-Glutamine. ATP + L-Glutamate + Ammonia <=> ADP + Orthophosphate + L-Glutamine (R00253, EC 6.3.1.2). Catalysed by glutamine synthetase: glnA (AZOLI_1867), puuA (AZOLI_p30340).
  L-Glutamine => L-Glutamate. 2 L-Glutamate + NADP+ <=> L-Glutamine + 2-Oxoglutarate + NADPH + H+ (R00114, EC 1.4.1.13). Catalysed by glutamate synthase (NADPH) large chain: gltB (AZOLI_2890); glutamate synthase (NADPH) small chain: gltD (AZOLI_2889).
  L-Threonine <=> Glycine. L-Threonine <=> Glycine + Acetaldehyde (R00751, EC 4.1.2.48). Catalysed by threonine aldolase: AZOLI_p40051.
  Glycine <=> L-Serine. 5,10-Methylenetetrahydrofolate + Glycine + H2O <=> Tetrahydrofolate + L-Serine (R00945, EC 2.1.2.1). Catalysed by glycine hydroxymethyltransferase: glyA2 (AZOLI_0862), glyA1 (AZOLI_p10855).
  L-Serine => Pyruvate. L-Serine <=> Pyruvate + Ammonia (R00220, EC 4.3.1.17, 4.3.1.19). Catalysed by L-serine dehydratase: sdaA2 (AZOLI_p10853), sdaA1 (AZOLI_p20225); threonine dehydratase: tdcB1, tdcB3.
  L-Ornithine => L-Proline. L-Ornithine <=> L-Proline + Ammonia (R00671, EC 4.3.1.12). Catalysed by ornithine cyclodeaminase: ocd (AZOLI_p20520).
  (S)-1-Pyrroline-5-carboxylate => L-Proline. L-Proline + NAD+ <=> (S)-1-Pyrroline-5-carboxylate + NADH + H+ (R01248, EC 1.5.1.2). Catalysed by pyrroline-5-carboxylate reductase: proC.
  O-Phospho-L-serine => L-Cysteine. O-Phospho-L-serine + Hydrogen sulfide <=> L-Cysteine + Orthophosphate (R07274, EC 2.5.1.47). Catalysed by cysteine synthase: cysK2, cysK1, AZOLI_p40592.
  L-Histidinol => L-Histidine. L-Histidinol + 2 NAD+ + H2O <=> L-Histidine + 2 NADH + 2 H+ (R01158, EC 1.1.1.23). Catalysed by histidinol dehydrogenase: hisD.
  L-Leucine <=> 4-Methyl-2-oxopentanoate. L-Leucine + 2-Oxoglutarate <=> 4-Methyl-2-oxopentanoate + L-Glutamate (R01090, EC 2.6.1.42). Catalysed by branched-chain amino acid aminotransferase: AZOLI_2809, pabC.

## Modules complete in this genome
  Valine/isoleucine biosynthesis, pyruvate => valine / 2-oxobutanoate => isoleucine (M00019)
  Serine biosynthesis, glycerate-3P => serine (M00020)
  Cysteine biosynthesis, serine => cysteine (M00021)
  Shikimate pathway, phosphoenolpyruvate + erythrose-4P => chorismate (M00022)
  Tryptophan biosynthesis, chorismate => tryptophan (M00023)
  Phenylalanine biosynthesis, chorismate => phenylpyruvate => phenylalanine (M00024)
  Histidine biosynthesis, PRPP => histidine (M00026)
  Ornithine biosynthesis, glutamate => ornithine (M00028)
  Tyrosine biosynthesis, chorismate => arogenate => tyrosine (M00040)
  Citrate cycle, first carbon oxidation, oxaloacetate => 2-oxoglutarate (M00010)
  Glycolysis, core module involving three-carbon compounds (M00002)
  PRPP biosynthesis, ribose-5P => PRPP (M00005)
  Pentose phosphate pathway, non-oxidative phase, fructose-6P => ribose-5P (M00007)
  Proline biosynthesis, glutamate => proline (M00015)
  Lysine biosynthesis, succinyl-DAP pathway, aspartate => lysine (M00016)
  Methionine biosynthesis, aspartate => homoserine => methionine (M00017)
  Threonine biosynthesis, aspartate => homoserine => threonine (M00018)
  Isoleucine biosynthesis, threonine => 2-oxobutanoate => isoleucine (M00570)
  Leucine biosynthesis, 2-oxoisovalerate => 2-oxoisocaproate (M00432)
  Arginine biosynthesis, ornithine => arginine (M00844)
